AGORA2 Klebsiella pneumoniae subsp pneumoniae KPNIH11: Lipopolysaccharide biosynthesis
Organism: Klebsiella pneumoniae subsp pneumoniae KPNIH11
30 reactions and 32 genes.
Reactions are grouped by the subsystem they have in other AGORA2 strains.

- D-Arabinose 5-phosphate + Water + Phosphoenolpyruvate ⇌ 3-Deoxy-D-manno-octulosonate 8-phosphate + hydrogenphosphate in the cytoplasm. 3-deoxy-D-manno-octulosonic-acid 8-phosphate synthease, reversible (EC 2.5.1.55), encoded by KPNIH11_RS14850.
- Water + 3-Deoxy-D-manno-octulosonate 8-phosphate → 3-Deoxy-D-manno-2-octulosonate + hydrogenphosphate in the cytoplasm. 3-deoxy-manno-octulosonate-8-phosphatase (EC 3.1.3.45), encoded by KPNIH11_RS14420 or WP_002918405.1.
- CTP + 3-Deoxy-D-manno-2-octulosonate → CMP-3-deoxy-D-manno-octulosonate + Diphosphate in the cytoplasm. 3-deoxy-manno-octulosonate cytidylyltransferase (EC 2.7.7.38), encoded by KPNIH11_RS20395 or WP_002898180.1 or KPNIH11_RS09450 or WP_002889318.1.
- CMP-3-deoxy-D-manno-octulosonate + KDO-lipid IV(A) ⇌ CMP + proton + KDO(2)-lipid IV(A) in the cytoplasm. 3-deoxy-D-manno-octulosonic acid transferase (EC 2.4.99.13), no gene assigned.
- Dodecanoyl-ACP (n-C12:0ACP) + KDO(2)-lipid IV(A) → acyl carrier protein + KDO(2)-lipid IV(A) with laurate in the cytoplasm. Endotoxin Synthesis (lauroyl transferase) (EC 2.3.1.-), encoded by KPNIH11_RS11725 or WP_002892400.1 or WP_004150825.1 or KPNIH11_RS12195 or KPNIH11_RS12635 or KPNIH11_RS17425.
- KDO(2)-lipid IV(A) with laurate + Myristoyl-ACP (n-C14:0ACP) → acyl carrier protein + KDO(2)-lipid (A) in the cytoplasm. Endotoxin Synthesis (myristoyl transferase) (EC 2.3.1.-), encoded by WP_002911442.1.
- ADP-L-glycero-D-manno-heptose + KDO(2)-lipid (A) → ADP + proton + heptosyl-kdo2-lipidA in the cytoplasm. heptosyltransferase I (LPS core synthesis) (EC 2.4.1.-), encoded by KPNIH11_RS07015.
- ADP-L-glycero-D-manno-heptose + heptosyl-kdo2-lipidA → ADP + proton + heptosyl-heptosyl-kdo2-lipidA in the cytoplasm. heptosyltransferase II (LPS core synthesis) (EC 2.4.1.-), encoded by KPNIH11_RS07020.
- ATP + heptosyl-heptosyl-kdo2-lipidA → ADP + proton + phospho-heptosyl-heptosyl-kdo2-lipidA in the cytoplasm. LPS heptose kinase I (LPS core synthesis) (EC 2.7.1.166), no gene assigned.
- ADP-L-glycero-D-manno-heptose + phospho-heptosyl-heptosyl-kdo2-lipidA → ADP + proton + heptosyl-phospho-heptosyl-heptosyl-kdo2-lipidA in the cytoplasm. heptosyltransferase III (LPS core synthesis) (EC 2.4.1.-), encoded by KPNIH11_RS06990.
- ATP + heptosyl-phospho-heptosyl-heptosyl-kdo2-lipidA → ADP + proton + phospho-heptosyl-phospho-heptosyl-heptosyl-kdo2-lipidA in the cytoplasm. LPS heptose kinase II (LPS core synthesis) (EC 2.7.1.167), no gene assigned.
- CMP-3-deoxy-D-manno-octulosonate + phospho-heptosyl-phospho-heptosyl-heptosyl-kdo2-lipidA → CMP + proton + kdo-phospho-heptosyl-phospho-heptosyl-heptosyl-kdo2-lipidA in the cytoplasm. 3-deoxy-D-manno-octulosonic acid transferase III (LPS core biosynthesis) (EC 2.4.99.12), encoded by KPNIH11_RS07010.
- dTDP-L-rhamnose + kdo-phospho-heptosyl-phospho-heptosyl-heptosyl-kdo2-lipidA → dTDP + proton + inner core oligosaccharide lipid A (E coli) in the cytoplasm. rhamnosyltransferase I (LPS core biosynthesis) (EC 2.4.1.-), no gene assigned.
- inner core oligosaccharide lipid A (E coli) + UDPglucose → glucosyl-inner core oligosaccharide lipid A + proton + UDP in the cytoplasm. glucosyltransferase I (LPS core synthesis) (EC 2.4.1.-), encoded by KPNIH11_RS06985.
- glucosyl-inner core oligosaccharide lipid A + UDPglucose → galactosyl-glucosyl-inner core oligosaccharide lipid A + proton + UDP in the cytoplasm. galactosyltransferase I (LPS core synthesis) (EC 2.4.1.-), no gene assigned.
- galactosyl-glucosyl-inner core oligosaccharide lipid A + UDPglucose → glucosyl-galactosyl-glucosyl-inner core oligosaccharide lipid A + proton + UDP in the cytoplasm. glucosyltransferase II (LPS core synthesis) (EC 2.4.1.-), no gene assigned.
- glucosyl-galactosyl-glucosyl-inner core oligosaccharide lipid A + UDPglucose → glucosyl-glucosyl-galactosyl-glucosyl-inner core oligosaccharide lipid A + proton + UDP in the cytoplasm. glucosyltransferase III (LPS core synthesis) (EC 2.4.1.-), no gene assigned.
- ADP-L-glycero-D-manno-heptose + glucosyl-glucosyl-galactosyl-glucosyl-inner core oligosaccharide lipid A → ADP + core oligosaccharide lipid A + proton in the cytoplasm. heptosyltransferase IV (LPS core synthesis) (EC 2.4.1.56), no gene assigned.
- CMP-3-deoxy-D-manno-octulosonate + 2,3,23-Tetrakis(beta-hydroxymyristoyl)-D-glucosaminyl-1,6-beta-D-glucosamine 1,4-bisphosphate → CMP + proton + KDO-lipid IV(A) in the cytoplasm. 3-deoxy-D-manno-octulosonic acid transferase (EC 2.4.99.12), no gene assigned.
- Sedoheptulose 7-phosphate ⇌ D-Glycero-D-manno-heptose 7-phosphate in the cytoplasm. sedoheptulose 7-phosphate isomerase (reversible) (EC 5.3.1.-), no gene assigned.
- ATP + D-Glycero-D-manno-heptose 7-phosphate → ADP + D-Glycero-D-manno-heptose 1,7-bisphosphate + proton in the cytoplasm. D-glycero-D-manno-heptose 7-phosphate kinase (EC 2.7.1.167, 2.7.7.70), no gene assigned.
- D-Glycero-D-manno-heptose 1,7-bisphosphate + Water → D-Glycero-D-manno-heptose 1-phosphate + hydrogenphosphate in the cytoplasm. D-glycero-D-manno-heptose 1,7-bisphosphate phosphatase (EC 3.1.3.82, 3.1.3.83), encoded by KPNIH11_RS09320 or WP_002911505.1.
- ATP + D-Glycero-D-manno-heptose 1-phosphate + proton → ADP-D-glycero-D-manno-heptose + Diphosphate in the cytoplasm. D-glycero-D-manno-hepose 1-phosphate adenyltransferase (EC 2.7.1.167, 2.7.7.70), no gene assigned.
- ADP-D-glycero-D-manno-heptose → ADP-L-glycero-D-manno-heptose in the cytoplasm. ADP-D-glycero-D-manno-heptose epimerase (EC 5.1.3.20), encoded by KPNIH11_RS07025.
- dTDP-4-dehydro-6-deoxy-L-mannose(2-) + proton + Nicotinamide adenine dinucleotide phosphate - reduced ⇌ dTDP-L-rhamnose + Nicotinamide adenine dinucleotide phosphate in the cytoplasm. dTDP-4-dehydrorhamnose reductase, reversible (EC 1.1.1.133), encoded by KPNIH11_RS01535 or KPNIH11_RS01535.
- Water + UDP-3-O-(3-hydroxytetradecanoyl)-N-acetylglucosamine → Acetate + UDP-3-O-(3-hydroxytetradecanoyl)-D-glucosamine in the cytoplasm. UDP-3-O-acetylglucosamine deacetylase (EC 3.5.1.108), encoded by KPNIH11_RS22925 or WP_002888632.1.
- (R)-3-Hydroxytetradecanoyl-[acyl-carrier protein] + UDP-3-O-(3-hydroxytetradecanoyl)-D-glucosamine → acyl carrier protein + proton + UDP-2,3-bis(3-hydroxytetradecanoyl)glucosamine in the cytoplasm. UDP-3-O-(3-hydroxymyristoyl)glucosamine acyltransferase (EC 2.3.1.191), encoded by KPNIH11_RS09430.
- 2,3-Bis(3-hydroxytetradecanoyl)-beta-D-glucosaminyl 1-phosphate + UDP-2,3-bis(3-hydroxytetradecanoyl)glucosamine → proton + Lipid A Disaccharide + UDP in the cytoplasm. Lipid A disaccaride synthase (EC 2.4.1.182), encoded by WP_002889374.1 or KPNIH11_RS09415.
- ATP + Lipid A Disaccharide → ADP + proton + 2,3,23-Tetrakis(beta-hydroxymyristoyl)-D-glucosaminyl-1,6-beta-D-glucosamine 1,4-bisphosphate in the cytoplasm. Tetraacyldisaccharide 4kinase (EC 2.7.1.130), encoded by WP_002898174.1 or KPNIH11_RS20380.
- Water + UDP-2,3-bis(3-hydroxytetradecanoyl)glucosamine → 2 proton + 2,3-Bis(3-hydroxytetradecanoyl)-beta-D-glucosaminyl 1-phosphate + UMP in the cytoplasm. UDP-sugar hydrolase (EC 3.6.1.45), encoded by KPNIH11_RS24040 or WP_004151320.1.